One subsystem of Lactobacillus parabuchneri strain FAM23281 (Tjmoutinho/Lactobacillus), a genome-scale metabolic model of Lentilactobacillus parabuchneri: 7 reactions and 4 genes.
The model file names no subsystems; reactions are grouped by the subsystem or pathway that their identifiers have in BiGG, VMH, KEGG or MetaCyc, so a group may be only a fragment of its pathway.

- H2O + N-acetyl-LL-2,6-diaminopimelate <-> Acetate + LL-2,6-Diaminopimelate in the cytosol. N6-Acetyl-LL-2,6-diaminoheptanedioate amidohydrolase (EC 3.5.1.47), encoded by 152331__SBML_DOT!SBML_DOT__peg_._1352.
- LL-2,6-Diaminopimelate <-> meso-2,6-Diaminopimelate in the cytosol. LL-2,6-Diaminoheptanedioate 2-epimerase (EC 5.1.1.7), encoded by 152331__SBML_DOT!SBML_DOT__peg_._1347.
- H+ + meso-2,6-Diaminopimelate <-> CO2 + L-Lysine in the cytosol. meso-2,6-diaminoheptanedioate carboxy-lyase (L-lysine-forming) (EC 4.1.1.20), encoded by 152331__SBML_DOT!SBML_DOT__peg_._1350.
- ATP + meso-2,6-Diaminopimelate + UDP-N-acetylmuramoyl-L-alanyl-D-glutamate -> ADP + Phosphate + H+ + UDP-N-acetylmuramoyl-L-alanyl-D-gamma-glutamyl-meso-2-6-diaminopimelate in the cytosol. UDP-N-acetylmuramoyl-L-alanyl-D-glutamate:(L)-meso-2,6-diaminoheptanedioate gamma-ligase (ADP-forming) (EC 6.3.2.13), no gene assigned.
- ATP + Ala-Ala + UDP-N-acetylmuramoyl-L-alanyl-D-gamma-glutamyl-meso-2-6-diaminopimelate -> ADP + Phosphate + H+ + UDP-N-acetylmuramoyl-L-alanyl-D-glutamyl-6-carboxy-L-lysyl-D-alanyl- D-alanine in the cytosol. UDP-N-acetylmuramoyl-L-alanyl-D-glutamyl-meso-2,6-diaminoheptanedioate:D-alanyl-D-alanine ligase(ADP-forming) (EC 6.3.2.10, 6.3.2.15), no gene assigned.
- L-2-Amino-6-oxopimelate -> H2O + H+ + tetrahydrodipicolinate in the cytosol. rxn03012 (EC 3.5.99.-), no gene assigned.
- H2O + Acetyl-CoA + tetrahydrodipicolinate <-> CoA + L-2-Acetamido-6-oxopimelate in the cytosol. Acetyl-CoA:L-2,3,4,5-tetrahydrodipicolinate N2-acetyltransferase (EC 2.3.1.89), encoded by 152331__SBML_DOT!SBML_DOT__peg_._1351.

Genes: 152331__SBML_DOT!SBML_DOT__peg_._1351, 152331__SBML_DOT!SBML_DOT__peg_._1347, 152331__SBML_DOT!SBML_DOT__peg_._1352, 152331__SBML_DOT!SBML_DOT__peg_._1350

Subsystem: Lysine biosynthesis